# Cardiolipin Biosynthesis CL(13:0/18:0/a-25:0/a-25:0) (SMP0269927)

Organism: Mus musculus
Category: Metabolite Pathway / Metabolic

## Summary
Cardiolipin (CL) is an important component of the inner mitochondrial membrane where it constitutes about 20% of the total lipid composition. It is essential for the optimal function of numerous enzymes that are involved in mitochondrial energy metabolism (Wikipedia). Cardiolipin biosynthesis occurs mainly in the mitochondria, but there also exists an alternative synthesis route for CDP-diacylglycerol that takes place in the endoplasmic reticulum. This second route may supplement this pathway. All membrane-localized enzymes are coloured dark green in the image. First, dihydroxyacetone phosphate (or glycerone phosphate) from glycolysis is used by the cytosolic enzyme glycerol-3-phosphate dehydrogenase [NAD(+)] to synthesize sn-glycerol 3-phosphate. Second, the mitochondrial outer membrane enzyme glycerol-3-phosphate acyltransferase esterifies an acyl-group to the sn-1 position of sn-glycerol 3-phosphate to form 1-acyl-sn-glycerol 3-phosphate (lysophosphatidic acid or LPA). Third, the enzyme 1-acyl-sn-glycerol-3-phosphate acyltransferase converts LPA into phosphatidic acid (PA or 1,2-diacyl-sn-glycerol 3-phosphate) by esterifying an acyl-group to the sn-2 position of the glycerol backbone. PA is then transferred to the inner mitochondrial membrane to continue cardiolipin synthesis. Fourth, magnesium-dependent phosphatidate cytidylyltransferase catalyzes the conversion of PA into CDP-diacylglycerol. Fifth, CDP-diacylglycerol--glycerol-3-phosphate 3-phosphatidyltransferase synthesizes phosphatidylglycerophosphate (PGP). Sixth, phosphatidylglycerophosphatase and protein-tyrosine phosphatase dephosphorylates PGP to form phosphatidylglycerol (PG). Last, cardiolipin synthase catalyzes the synthesis of cardiolipin by transferring a phosphatidyl group from a second CDP-diacylglycerol to PG. It requires a divalent metal cation cofactor.

## References
PMID 3027100, PMID 3755721, PMID 3015943, PMID 1721057, PMID 16682971, PMID 16141072